Tricarboxylic acid cycle and glyoxylate/dicarboxylate metabolism in Homo sapiens
Subsystem of blankName (saracardoso/Metabolic_Models), a genome-scale metabolic model of Homo sapiens. It holds 47 reactions and 53 genes.

reaction | equation | compartment | EC | gene rule | PMID
MAR04111 | H+ + oxalosuccinate -> AKG + CO2 | cytosol | 1.1.1.42 | IDH1 or IDH2 | 16489927, 9866202
MAR04112 | H+ + oxalosuccinate -> AKG + CO2 | mitochondria | 1.1.1.42 | IDH1 or IDH2 | 16489927, 9866202
MAR04209 | AKG + H+ + thiamin-PP -> 3-carboxy-1-hydroxypropyl-ThPP + CO2 | mitochondria | 1.2.4.2 | OGDH or DHTKD1 or OGDHL | 10676873, 3207422
MAR06413 | 3-carboxy-1-hydroxypropyl-ThPP + lipoamide -> S-succinyldihydrolipoamide + thiamin-PP | mitochondria | 1.2.4.2 | OGDH or DHTKD1 or OGDHL | 10676873
MAR06414 | CoA + S-succinyldihydrolipoamide <-> dihydrolipoamide + succinyl-CoA | mitochondria | 2.3.1.61 | DLST | 8076640, 9620315
MAR03787 | acetoacetate + succinyl-CoA -> acetoacetyl-CoA + succinate | mitochondria | 2.8.3.5 | OXCT1 or OXCT2 | 8751852 Closed in the default model.
MAR04147 | CoA + GTP + succinate <-> GDP + Pi + succinyl-CoA | mitochondria | 6.2.1.4 | (SUCLG1 and SUCLG2) or (SUCLA2 and SUCLG1) | 2943604, 3422742, 3956747, 9765291
MAR04152 | ADP + Pi + succinyl-CoA <-> ATP + CoA + succinate | mitochondria | 6.2.1.5 | (SUCLG1 and SUCLG2) or (SUCLA2 and SUCLG1) | 2943604, 3956747, 9765291
MAR04652 | fumarate + ubiquinol <-> succinate + ubiquinone | mitochondria | 1.3.5.1 | SDHA and SDHB and SDHC and SDHD | 2843227
MAR08743 | FADH2 + fumarate <-> FAD + succinate | mitochondria | 1.3.5.1 | SDHA and SDHB and SDHC and SDHD | -
MAR05297 | AKG + CoA + NAD+ -> CO2 + NADH + succinyl-CoA | mitochondria | 1.2.4.2 | DLD and OGDH and DLST | 18004749, 18206986, 3207422 Closed in the default model.
MAR06411 | AKG + H+ + lipoamide -> CO2 + S-succinyldihydrolipoamide | mitochondria | 1.2.4.2 | OGDH or DHTKD1 or OGDHL | 10676873
MAR04113 | H+ + oxalosuccinate -> AKG + CO2 | peroxisome | 1.1.1.42 | IDH1 or IDH2 | 16489927, 9866202
MAR04149 | ATP + citrate + CoA -> acetyl-CoA + ADP + OAA + Pi | cytosol | 2.3.3.8 | ACLY | 1371749, 7417478
MAR04139 | H+ + NADH + OAA <-> malate + NAD+ | cytosol | 1.1.1.37 | MDH1 or MDH1B | 6625603, 7305925
MAR04408 | fumarate + H2O -> malate | cytosol | 4.2.1.2 | FH | 7287666 Closed in the default model.
MAR04410 | fumarate + H2O <-> malate | mitochondria | 4.2.1.2 | FH | 7287666
MAR04141 | H+ + NADH + OAA <-> malate + NAD+ | mitochondria | 1.1.1.37 | MDH2 | 6625603, 7305925
MAR04454 | citrate <-> isocitrate | cytosol | 4.2.1.3 | ACO1 or IREB2 | 15263083, 16511074
MAR00710 | isocitrate + NADP+ -> AKG + CO2 + NADPH | cytosol | 1.1.1.42 | IDH1 or IDH2 | 10521434, 15173171
MAR04585 | H+ + NADPH + oxalosuccinate <-> isocitrate + NADP+ | cytosol | 1.1.1.42 | IDH1 or IDH2 | 10521434, 16489927, 9866202
MAR04458 | cis-aconitate + H2O <-> citrate | mitochondria | 4.2.1.3 | ACO2 or ACO1 | 15263083, 16511074
MAR04145 | citrate + CoA + H+ <-> acetyl-CoA + H2O + OAA | mitochondria | 2.3.3.1, 2.3.3.3 | CS | 12549038
MAR04456 | citrate <-> isocitrate | mitochondria | 4.2.1.3 | ACO2 or ACO1 | 15263083, 16511074
MAR03957 | isocitrate + NAD+ -> AKG + CO2 + NADH | mitochondria | 1.1.1.41 | IDH3G or IDH3B or IDH3A | -
MAR03958 | isocitrate + NADP+ -> AKG + CO2 + NADPH | mitochondria | 1.1.1.42 | IDH1 or IDH2 | -
MAR04586 | H+ + NADPH + oxalosuccinate <-> isocitrate + NADP+ | mitochondria | 1.1.1.42 | IDH1 or IDH2 | 10521434, 16489927, 9866202
MAR04588 | H+ + NADH + oxalosuccinate <-> isocitrate + NAD+ | mitochondria | 1.1.1.42 | IDH1 or IDH2 | 10521434, 16489927, 18484410, 9866202
MAR04589 | cis-aconitate + H2O <-> isocitrate | mitochondria | 4.2.1.3 | ACO2 or ACO1 | 15263083, 16511074
MAR05294 | citrate -> acetate + OAA | mitochondria | 4.1.-.- | CLYBL | 11741334
MAR04465 | H+ + hydroxypyruvate + NADPH -> glycerate + NADP+ | cytosol | 1.1.1.79, 1.1.1.81 | GRHPR | 2689175, 4835376, 8120891, 9463747
MAR08781 | ATP + glycerate -> 2-phospho-D-glycerate + ADP + H+ | cytosol | - | - | - Closed in the default model.
MAR04587 | H+ + NADPH + oxalosuccinate <-> isocitrate + NADP+ | peroxisome | 1.1.1.42 | IDH1 or IDH2 | 10521434, 16489927, 9866202
MAR07706 | glycolate + O2 -> glyoxalate + H2O2 | peroxisome | 1.1.3.15 | HAO1 or HAO2 | - Closed in the default model.
MAR07704 | glyoxalate + H2O + O2 -> H+ + H2O2 + oxalate | peroxisome | 1.1.3.15 | HAO1 or HAO2 | - Closed in the default model.
MAR08772 | ATP + D-xylulose -> ADP + D-xylulose-1-phosphate + H+ | cytosol | 2.7.1.3 | KHK | -
MAR08773 | D-xylulose-1-phosphate <-> DHAP + glycolaldehyde | cytosol | 4.1.2.13 | ALDOC or ALDOB or ALDOA or LOC112694756 | -
MAR08775 | glycolaldehyde + H2O + NAD+ -> glycolate + 2 H+ + NADH | cytosol | 1.2.1.4, 1.2.1.5 | ALDH3B1 or ALDH3A2 or ALDH3A1 or ALDH3B2 or ALDH9A1 or ALDH7A1 or ALDH1A3 | -
MAR08774 | H+ + hydroxypyruvate -> CO2 + glycolaldehyde | cytosol | - | - | - Closed in the default model.
MAR08777 | H+ + hydroxypyruvate -> CO2 + glycolaldehyde | mitochondria | - | - | -
MAR08778 | glycolaldehyde + H2O + NAD+ -> glycolate + 2 H+ + NADH | mitochondria | 1.2.1.3 | ALDH3A2 or ALDH2 or ALDH1B1 or ALDH9A1 or ALDH7A1 | -
MAR08779 | glyoxalate + H+ + NADPH -> glycolate + NADP+ | mitochondria | - | GRHPR | -
MAR08780 | glyoxalate + H2O + NAD+ -> 2 H+ + NADH + oxalate | cytosol | 1.1.1.27 | LDHB or UEVLD or LDHC or LDHAL6A or LDHD or LDHAL6B | -
MAR08782 | H+ + hydroxypyruvate + NADH -> glycerate + NAD+ | cytosol | 1.1.1.79, 1.1.1.81 | GRHPR | -
Hydroxypyruvate Reductase (NADH) | 3 H+ + 2 hydroxypyruvate + NADH -> NAD+ + 2 (S)-Glycerate | cytosol | 1.1.1.27 | (LDHB and LDHA) or LDHB or LDHA or LDHC or LDHAL6A or LDHD or LDHAL6B | 14635115, 5635456
Malate Dehydrogenase, Peroxisomal | NAD+ + malate -> H+ + NADH + OAA | peroxisome | - | - | 17173541 Closed in the default model.
Citrate Lyase | citrate -> acetate + OAA | cytosol | 4.1.3.6 | CLYBL | 11741334